Pathway: Microbial metabolism in diverse environments - Hibiscus syriacus (Rose-of-Sharon) (part 1 of 2)
KEGG pathway hsyr01120
Organism: Hibiscus syriacus (Rose-of-Sharon) (Eukaryotes > Plants > Eudicots > Mallow family)
Genes are placed on KEGG's reference pathway by orthology. The organism may not use every step.
Class: Pathway map

## Reductive pentose phosphate cycle (Calvin cycle) (module M00165, complete in this genome)
1. CO2 + D-Ribulose 1,5-bisphosphate <=> 3-Phospho-D-glycerate. D-Ribulose 1,5-bisphosphate + CO2 + H2O <=> 2 3-Phospho-D-glycerate (R00024, EC 4.1.1.39). Catalysed by ribulose-bisphosphate carboxylase large chain: rbcL (24143714); ribulose-bisphosphate carboxylase small chain: 120124351, 120130909, 120130928, 120137995, 120138019, 120138020, 120152357, 120153126, 120182555.
2. 3-Phospho-D-glycerate <=> 3-Phospho-D-glyceroyl phosphate. ATP + 3-Phospho-D-glycerate <=> ADP + 3-Phospho-D-glyceroyl phosphate (R01512, EC 2.7.2.3). Catalysed by phosphoglycerate kinase: 120120717, 120126350, 120126482, 120145008, 120145009, 120157648, 120157659, 120160400, 120180986, 120198415, 120198618.
3. 3-Phospho-D-glyceroyl phosphate <=> D-Glyceraldehyde 3-phosphate. D-Glyceraldehyde 3-phosphate + Orthophosphate + NAD+ <=> 3-Phospho-D-glyceroyl phosphate + NADH + H+ (R01061, EC 1.2.1.12). Catalysed by glyceraldehyde 3-phosphate dehydrogenase (phosphorylating): 120118636, 120122953, 120126621, 120134497, 120140684, 120144288, 120147688, 120160269, 120163810, 120177186, 120185149, 120187782, 120193595, 120195694, 120200081, 120202974, 120211558, 120215142, 120216114. Alternatively: D-Glyceraldehyde 3-phosphate + Orthophosphate + NADP+ <=> 3-Phospho-D-glyceroyl phosphate + NADPH + H+ (R01063, EC 1.2.1.13). Catalysed by glyceraldehyde-3-phosphate dehydrogenase (NADP+) (phosphorylating): 120118653, 120147744, 120159417, 120169541, 120185813, 120190340, 120198658, 120209850, 120212505.
4. D-Glyceraldehyde 3-phosphate <=> Glycerone phosphate (R01015, EC 5.3.1.1). Catalysed by triosephosphate isomerase (TIM): 120115432, 120142233, 120145089, 120150762, 120156351, 120160042, 120165782, 120170465, 120179416, 120180194, 120211379, 120213307.
5. D-Glyceraldehyde 3-phosphate + Glycerone phosphate <=> D-Fructose 1,6-bisphosphate. D-Fructose 1,6-bisphosphate <=> Glycerone phosphate + D-Glyceraldehyde 3-phosphate (R01068, EC 4.1.2.13). Catalysed by fructose-bisphosphate aldolase, class I: 120115865, 120121418, 120121564, 120123288, 120129010, 120130440, 120142051, 120143012, 120143231, 120152293, 120153149, 120154962, 120171250, 120177863, 120180928, 120186127, 120198140, 120200851, 120211727, 120214517.
6. D-Fructose 1,6-bisphosphate <=> D-Fructose 6-phosphate. D-Fructose 1,6-bisphosphate + H2O <=> D-Fructose 6-phosphate + Orthophosphate (R00762, EC 3.1.3.11). Catalysed by fructose-1,6-bisphosphatase I: 120114281, 120137344, 120151131, 120154375, 120155798, 120173126, 120173876, 120197444, 120208770, 120210981, 120218535.
7. D-Fructose 6-phosphate + D-Glyceraldehyde 3-phosphate <=> D-Erythrose 4-phosphate + D-Xylulose 5-phosphate (R01067, EC 2.2.1.1). Catalysed by transketolase: 120174023, 120188709, 120208225.
8. D-Erythrose 4-phosphate + Glycerone phosphate <=> Sedoheptulose 1,7-bisphosphate. Sedoheptulose 1,7-bisphosphate <=> Glycerone phosphate + D-Erythrose 4-phosphate (R01829, EC 4.1.2.13). Catalysed by fructose-bisphosphate aldolase, class I: 120115865, 120121418, 120121564, 120123288, 120129010, 120130440, 120142051, 120143012, 120143231, 120152293, 120153149, 120154962, 120171250, 120177863, 120180928, 120186127, 120198140, 120200851, 120211727, 120214517.
9. From the product of step 7: D-Erythrose 4-phosphate + D-Fructose 6-phosphate <=> Sedoheptulose 7-phosphate + D-Glyceraldehyde 3-phosphate. Sedoheptulose 7-phosphate + D-Glyceraldehyde 3-phosphate <=> D-Erythrose 4-phosphate + D-Fructose 6-phosphate (R08575, EC 2.2.1.2). Catalysed by transaldolase: 120129278, 120142924, 120175265, 120184741, 120188476, 120191824, 120202629, 120206535.
10. From the product of step 8: Sedoheptulose 1,7-bisphosphate <=> Sedoheptulose 7-phosphate. Sedoheptulose 1,7-bisphosphate + H2O <=> Sedoheptulose 7-phosphate + Orthophosphate (R01845, EC 3.1.3.37). Catalysed by sedoheptulose-bisphosphatase: 120115418, 120138668, 120213353.
11. Sedoheptulose 7-phosphate + D-Glyceraldehyde 3-phosphate <=> D-Ribose 5-phosphate + D-Xylulose 5-phosphate (R01641, EC 2.2.1.1). Catalysed by transketolase: 120174023, 120188709, 120208225.
12. D-Ribose 5-phosphate <=> D-Ribulose 5-phosphate (R01056, EC 5.3.1.6). Catalysed by ribose 5-phosphate isomerase A: 120134079, 120144515, 120144970, 120149183, 120170256, 120174215, 120187594, 120195831, 120203718, 120207891, 120213280, 120216074, 120217409, 120218195.
13. From the product of step 11: D-Xylulose 5-phosphate <=> D-Ribulose 5-phosphate. D-Ribulose 5-phosphate <=> D-Xylulose 5-phosphate (R01529, EC 5.1.3.1). Catalysed by ribulose-phosphate 3-epimerase: 120118268, 120122993, 120147636, 120160223, 120187249, 120199115.
14. D-Ribulose 5-phosphate <=> D-Ribulose 1,5-bisphosphate. ATP + D-Ribulose 5-phosphate <=> ADP + D-Ribulose 1,5-bisphosphate (R01523, EC 2.7.1.19). Catalysed by phosphoribulokinase: 120127563, 120141960, 120146240, 120193535, 120200474, 120204357.

## Pentose phosphate pathway (Pentose phosphate cycle) (module M00004, complete in this genome)
1. beta-D-Glucose 6-phosphate <=> D-Glucono-1,5-lactone 6-phosphate. beta-D-Glucose 6-phosphate + NADP+ <=> D-Glucono-1,5-lactone 6-phosphate + NADPH + H+ (R02736, EC 1.1.1.363, 1.1.1.49). Catalysed by glucose-6-phosphate 1-dehydrogenase: 120136513, 120144343, 120166148, 120167157, 120187339, 120203153. Alternatively: beta-D-Glucose 6-phosphate + NAD+ <=> D-Glucono-1,5-lactone 6-phosphate + NADH + H+ (R10907, EC 1.1.1.363). Catalysed by glucose-6-phosphate 1-dehydrogenase: 120136513, 120144343, 120166148, 120167157, 120187339, 120203153.
2. D-Glucono-1,5-lactone 6-phosphate <=> 6-Phospho-D-gluconate. D-Glucono-1,5-lactone 6-phosphate + H2O <=> 6-Phospho-D-gluconate (R02035, EC 3.1.1.31). Catalysed by 6-phosphogluconolactonase: 120118148, 120120791, 120125023, 120130767, 120145622, 120158861, 120163027, 120170928, 120178823, 120186840, 120197232, 120199762, 120204679, 120211240.
3. 6-Phospho-D-gluconate <=> D-Ribulose 5-phosphate. 6-Phospho-D-gluconate + NADP+ <=> D-Ribulose 5-phosphate + CO2 + NADPH + H+ (R01528, EC 1.1.1.44). Catalysed by 6-phosphogluconate dehydrogenase: 120113947, 120114471, 120120824, 120120955, 120136883, 120155356. Alternatively: 6-Phospho-D-gluconate + NAD+ <=> D-Ribulose 5-phosphate + CO2 + NADH + H+ (R10221, EC 1.1.1.343). Catalysed by 6-phosphogluconate dehydrogenase: 120113947, 120114471, 120120824, 120120955, 120136883, 120155356.
4. D-Ribulose 5-phosphate <=> D-Xylulose 5-phosphate. Reaction R01529 (120118268, 120122993, 120147636, 120160223, 120187249, 120199115), as in step 13 of module M00165.
5. From the product of step 3: D-Ribulose 5-phosphate <=> D-Ribose 5-phosphate. Reaction R01056 (120134079, 120144515, 120144970, 120149183, 120170256, 120174215, 120187594, 120195831, 120203718, 120207891, 120213280, 120216074, 120217409, 120218195), as in step 12 of module M00165.
6. D-Ribose 5-phosphate + D-Xylulose 5-phosphate <=> Sedoheptulose 7-phosphate + D-Glyceraldehyde 3-phosphate. Reaction R01641 (120174023, 120188709, 120208225), as in step 11 of module M00165.
7. Sedoheptulose 7-phosphate + D-Glyceraldehyde 3-phosphate <=> D-Erythrose 4-phosphate + D-Fructose 6-phosphate. Reaction R08575 (120129278, 120142924, 120175265, 120184741, 120188476, 120191824, 120202629, 120206535), as in step 9 of module M00165.
8. D-Erythrose 4-phosphate + D-Xylulose 5-phosphate <=> D-Fructose 6-phosphate + D-Glyceraldehyde 3-phosphate. Reaction R01067 (120174023, 120188709, 120208225), as in step 7 of module M00165.
9. D-Fructose 6-phosphate <=> alpha-D-Glucose 6-phosphate. alpha-D-Glucose 6-phosphate <=> D-Fructose 6-phosphate (R13199, EC 5.3.1.9). Catalysed by glucose-6-phosphate isomerase: 120138947, 120154291, 120160851, 120176319, 120191049, 120193921, 120195320, 120198243.
10. alpha-D-Glucose 6-phosphate <=> beta-D-Glucose 6-phosphate (R02739, EC 5.1.3.15, 5.3.1.9). Catalysed by glucose-6-phosphate 1-epimerase: 120114486, 120125733, 120132849, 120136296, 120136623, 120137481, 120141030, 120158503, 120169976, 120172571, 120173217, 120179624, 120179827, 120189215, 120196789, 120201554, 120205601, 120205935, 120207159, 120208100; glucose-6-phosphate isomerase: 120138947, 120154291, 120160851, 120176319, 120191049, 120193921, 120195320, 120198243.

## C4-dicarboxylic acid cycle, NAD - malic enzyme type (module M00171, complete in this genome)
1. Phosphoenolpyruvate <=> Oxaloacetate. Orthophosphate + Oxaloacetate <=> H2O + Phosphoenolpyruvate + CO2 (R00345, EC 4.1.1.31). Catalysed by phosphoenolpyruvate carboxylase: 120118583, 120122779, 120122890, 120127864, 120140233, 120149762, 120155432, 120174492, 120177628, 120187330, 120190405.
2. Oxaloacetate <=> L-Aspartate. L-Aspartate + 2-Oxoglutarate <=> Oxaloacetate + L-Glutamate (R00355, EC 2.6.1.1). Catalysed by aspartate aminotransferase, cytoplasmic: 120149937, 120149938, 120192373, 120197705; aspartate aminotransferase, mitochondrial: 120139571, 120139584, 120169240.
3. L-Aspartate <=> Oxaloacetate. Reaction R00355 (120149937, 120149938, 120192373, 120197705, 120139571, 120139584, 120169240), as in step 2 of module M00171.
4. Oxaloacetate <=> (S)-Malate. (S)-Malate + NAD+ <=> Oxaloacetate + NADH + H+ (R00342, EC 1.1.1.37). Catalysed by malate dehydrogenase: 120114588, 120161360, 120201195, 120201499, 120208294, 120218296; malate dehydrogenase: 120114150, 120125638, 120132457, 120134689, 120142806, 120158576, 120168867, 120181371, 120199920, 120201665, 120205239, 120219449.
5. (S)-Malate <=> Pyruvate. (S)-Malate + NAD+ <=> Pyruvate + CO2 + NADH + H+ (R00214, EC 1.1.1.39). Catalysed by malate dehydrogenase (decarboxylating): 120119776, 120126166, 120135979, 120187763, 120189144.
6. Pyruvate <=> L-Alanine. L-Alanine + 2-Oxoglutarate <=> Pyruvate + L-Glutamate (R00258, EC 2.6.1.2). Catalysed by alanine transaminase: 120121224, 120205926; glutamate--glyoxylate aminotransferase: 120139660, 120171127, 120206483, 120215287.
7. L-Alanine <=> Pyruvate. Reaction R00258 (120121224, 120205926, 120139660, 120171127, 120206483, 120215287), as in step 6 of module M00171.
8. Pyruvate <=> Phosphoenolpyruvate. ATP + Pyruvate + Orthophosphate <=> AMP + Phosphoenolpyruvate + Diphosphate (R00206, EC 2.7.9.1). Catalysed by pyruvate, orthophosphate dikinase: 120153600, 120189650.

## C4-dicarboxylic acid cycle, NADP - malic enzyme type (module M00172, complete in this genome)
1. Phosphoenolpyruvate <=> Oxaloacetate. Reaction R00345 (120118583, 120122779, 120122890, 120127864, 120140233, 120149762, 120155432, 120174492, 120177628, 120187330, 120190405), as in step 1 of module M00171.
2. Oxaloacetate <=> (S)-Malate. (S)-Malate + NADP+ <=> Oxaloacetate + NADPH + H+ (R00343, EC 1.1.1.82). Catalysed by malate dehydrogenase (NADP+): 120217956.
3. (S)-Malate <=> Pyruvate + CO2. (S)-Malate + NADP+ <=> Pyruvate + CO2 + NADPH + H+ (R00216, EC 1.1.1.40). Catalysed by malate dehydrogenase (oxaloacetate-decarboxylating)(NADP+): 120114764, 120114844, 120125483, 120131961, 120137510, 120159583, 120170009, 120176857, 120192503.
4. Pyruvate <=> Phosphoenolpyruvate. Reaction R00206 (120153600, 120189650), as in step 8 of module M00171.

## Assimilatory nitrate reduction, nitrate => ammonia (module M00531, complete in this genome)
1. Nitrate <=> Nitrite. Nitrite + NAD+ + H2O <=> Nitrate + NADH + H+ (R00794, EC 1.7.1.1, 1.7.1.2). Catalysed by nitrate reductase (NAD(P)H): 120139827, 120155842, 120203105. Alternatively: Nitrite + NADP+ + H2O <=> Nitrate + NADPH + H+ (R00796, EC 1.7.1.2, 1.7.1.3). Catalysed by nitrate reductase (NAD(P)H): 120139827, 120155842, 120203105.
2. Nitrite <=> Ammonia. Ammonia + 2 H2O + 6 Oxidized ferredoxin <=> Nitrite + 6 Reduced ferredoxin + 6 H+ (R00790, EC 1.7.7.1). Catalysed by ferredoxin-nitrite reductase: 120134506.

## Further reactions
- Acetyl-CoA <=> Malonyl-CoA. ATP + Acetyl-CoA + HCO3- <=> ADP + Orthophosphate + Malonyl-CoA (R00742, EC 6.4.1.2). Catalysed by acetyl-CoA carboxylase, biotin carboxylase subunit: 120161986, 120192718; acetyl-CoA carboxylase carboxyl transferase subunit alpha: 120116732, 120142387, 120151015, 120162678; acetyl-CoA carboxylase carboxyl transferase subunit beta: accD (24143715); acetyl-CoA carboxylase biotin carboxyl carrier protein: 120119812, 120138417, 120140189, 120162868, 120195887, 120199947, 120203790, 120217873; acetyl-CoA carboxylase / biotin carboxylase 1: 120146115, 120160941.
- 3-Hydroxypropionyl-CoA <=> Propenoyl-CoA. 3-Hydroxypropionyl-CoA <=> Propenoyl-CoA + H2O (R03045, EC 4.2.1.17). Catalysed by enoyl-CoA hydratase: 120156022, 120191309, 120203092.
- Succinate <=> Fumarate. Quinone + Succinate <=> Hydroquinone + Fumarate (R02164, EC 1.3.5.1). Catalysed by succinate dehydrogenase (ubiquinone) flavoprotein subunit: 120130920, 120152465, 120153144; succinate dehydrogenase (ubiquinone) iron-sulfur subunit: 120121682, 120195743; succinate dehydrogenase (ubiquinone) cytochrome b560 subunit: 120113825, 120116736, 120162624, 120185436.
- Fumarate <=> (S)-Malate. (S)-Malate <=> Fumarate + H2O (R01082, EC 4.2.1.2). Catalysed by fumarate hydratase, class II: 120120238, 120165500, 120172412, 120188644, 120189075.
- Succinate semialdehyde <=> 4-Hydroxybutanoic acid. 4-Hydroxybutanoic acid + NADP+ <=> Succinate semialdehyde + H+ + NADPH (R09281, EC 1.1.1.-). Catalysed by glyoxylate/succinic semialdehyde reductase: 120114028, 120160998, 120167642, 120183049, 120210262.
- Crotonoyl-CoA <=> (S)-3-Hydroxybutanoyl-CoA. (S)-3-Hydroxybutanoyl-CoA <=> Crotonoyl-CoA + H2O (R03026, EC 4.2.1.17). Catalysed by enoyl-CoA hydratase: 120156022, 120191309, 120203092.
- Acetoacetyl-CoA <=> Acetyl-CoA. 2 Acetyl-CoA <=> CoA + Acetoacetyl-CoA (R00238, EC 2.3.1.9). Catalysed by acetyl-CoA C-acetyltransferase: 120133180, 120146929, 120166114, 120177154, 120195848.
- 2-Oxoglutarate <=> Isocitrate. Isocitrate + NADP+ <=> 2-Oxoglutarate + CO2 + NADPH + H+ (R00267, EC 1.1.1.42). Catalysed by isocitrate dehydrogenase: 120123306, 120125206, 120141442, 120161818, 120169981, 120177121, 120197124.
- Isocitrate <=> cis-Aconitate. Isocitrate <=> cis-Aconitate + H2O (R01900, EC 4.2.1.3). Catalysed by aconitate hydratase: 120153123, 120169483, 120178936, 120183827, 120184320.
- cis-Aconitate <=> Citrate. Citrate <=> cis-Aconitate + H2O (R01325, EC 4.2.1.3). Catalysed by aconitate hydratase: 120153123, 120169483, 120178936, 120183827, 120184320.
- Citrate <=> Acetyl-CoA. ATP + Citrate + CoA <=> ADP + Orthophosphate + Acetyl-CoA + Oxaloacetate (R00352, EC 2.3.3.8). Catalysed by ATP citrate (pro-S)-lyase: 120115697, 120127926, 120142630, 120150644, 120163474, 120183231, 120184294, 120204427, 120213087, 120216091.
- Oxaloacetate + Acetyl-CoA <=> Citrate. Citrate + CoA <=> Acetyl-CoA + H2O + Oxaloacetate (R00351, EC 2.3.3.1). Catalysed by citrate synthase: 120121795, 120131308, 120135825, 120140566, 120190588, 120215027.
- Isocitrate <=> Oxalosuccinate. Isocitrate + NADP+ <=> Oxalosuccinate + NADPH + H+ (R01899, EC 1.1.1.42). Catalysed by isocitrate dehydrogenase: 120123306, 120125206, 120141442, 120161818, 120169981, 120177121, 120197124.
- Oxalosuccinate <=> 2-Oxoglutarate. Oxalosuccinate <=> 2-Oxoglutarate + CO2 (R00268, EC 1.1.1.42). Catalysed by isocitrate dehydrogenase: 120123306, 120125206, 120141442, 120161818, 120169981, 120177121, 120197124.
- 2-Oxoglutarate <=> L-Glutamate. L-Glutamate + NADP+ + H2O <=> 2-Oxoglutarate + Ammonia + NADPH + H+ (R00248, EC 1.4.1.3, 1.4.1.4). Catalysed by glutamate dehydrogenase (NAD(P)+): 120125181, 120139474, 120150652, 120155086, 120174312, 120187098, 120189894, 120210620; glutamate dehydrogenase (NADP+): 120159610, 120210242.
- 2-Oxoadipate <=> (R)-2-Hydroxyglutarate. 2-Oxoadipate + Oxygen <=> (R)-2-Hydroxyglutarate + CO2 (R13011, EC 1.13.11.93). Catalysed by 2-oxoadipate dioxygenase/decarboxylase: 120174661.
- Glycine <=> L-Serine. 5,10-Methylenetetrahydrofolate + Glycine + H2O <=> Tetrahydrofolate + L-Serine (R00945, EC 2.1.2.1). Catalysed by glycine hydroxymethyltransferase: 120123133, 120123594, 120175106, 120180399, 120191947, 120203077, 120203102, 120206604, 120206855, 120215588, 120218711.
- L-Serine <=> Hydroxypyruvate. L-Serine + Glyoxylate <=> Hydroxypyruvate + Glycine (R00588, EC 2.6.1.45). Catalysed by alanine-glyoxylate transaminase / serine-glyoxylate transaminase / serine-pyruvate transaminase: 120131969, 120150149, 120156826, 120192796, 120194097.
- Hydroxypyruvate <=> D-Glycerate. D-Glycerate + NAD+ <=> Hydroxypyruvate + NADH + H+ (R01388, EC 1.1.1.29, 1.1.1.81). Catalysed by glycerate dehydrogenase: 120179269; glyoxylate/hydroxypyruvate reductase: 120114383, 120133308, 120136258, 120155180, 120173229, 120186188, 120186189, 120188661, 120193985, 120203618.
- 2-Phospho-D-glycerate <=> Phosphoenolpyruvate. 2-Phospho-D-glycerate <=> Phosphoenolpyruvate + H2O (R00658, EC 4.2.1.11). Catalysed by enolase 1/2/3: 120113774, 120117464, 120145830, 120154911, 120162405, 120170091, 120181844, 120192832, 120207824, 120214515, 120215192.
- 5-Carboxy-2-pentenoyl-CoA <=> (3S)-3-Hydroxyadipyl-CoA. 5-Carboxy-2-pentenoyl-CoA + H2O <=> (3S)-3-Hydroxyadipyl-CoA (R06942, EC 4.2.1.17). Catalysed by enoyl-CoA hydratase: 120156022, 120191309, 120203092.
- (3S)-3-Hydroxyadipyl-CoA <=> 3-Oxoadipyl-CoA. (3S)-3-Hydroxyadipyl-CoA + NAD+ <=> 3-Oxoadipyl-CoA + NADH + H+ (R06941, EC 1.1.1.157). Catalysed by 3-hydroxybutyryl-CoA dehydrogenase: 120164866.
- Acetate <=> Acetyl-CoA. ATP + Acetate + CoA <=> AMP + Diphosphate + Acetyl-CoA (R00235, EC 6.2.1.1). Catalysed by acetyl-CoA synthetase: 120195782, 120196116, 120204807; acetate/butyrate---CoA ligase: 120115205, 120213080, 120218463.
- Formate + Tetrahydrofolate <=> 10-Formyltetrahydrofolate. Tetrahydrofolate + Formate + ATP <=> ADP + Orthophosphate + 10-Formyltetrahydrofolate (R00943, EC 6.3.4.3). Catalysed by formate--tetrahydrofolate ligase: 120119654, 120204538.
- 5,10-Methylenetetrahydrofolate <=> 5-Methyltetrahydrofolate. 5-Methyltetrahydrofolate + NAD+ <=> 5,10-Methylenetetrahydrofolate + NADH + H+ (R07168, EC 1.5.1.54). Catalysed by methylenetetrahydrofolate reductase (NADH): 120134976, 120153527, 120164538, 120175104, 120192075, 120198182, 120206739.
- (2R)-3-Sulfolactate <=> 3-Sulfopyruvate. (2R)-3-Sulfolactate + NAD+ <=> 3-Sulfopyruvate + NADH + H+ (R07136, EC 1.1.1.37). Catalysed by malate dehydrogenase: 120114588, 120161360, 120201195, 120201499, 120208294, 120218296; malate dehydrogenase: 120114150, 120125638, 120132457, 120134689, 120142806, 120158576, 120168867, 120181371, 120199920, 120201665, 120205239, 120219449.
- L-Aspartate <=> 4-Phospho-L-aspartate. ATP + L-Aspartate <=> ADP + 4-Phospho-L-aspartate (R00480, EC 2.7.2.4). Catalysed by aspartate kinase: 120118648, 120140312, 120147583, 120206148; bifunctional aspartokinase / homoserine dehydrogenase 1: 120133797, 120174138.
- 4-Phospho-L-aspartate <=> L-Aspartate 4-semialdehyde. L-Aspartate 4-semialdehyde + Orthophosphate + NADP+ <=> 4-Phospho-L-aspartate + NADPH + H+ (R02291, EC 1.2.1.11). Catalysed by aspartate-semialdehyde dehydrogenase: 120122139, 120134528, 120203737, 120216059.
- 3-Oxopropanoate <=> Acetyl-CoA. 3-Oxopropanoate + CoA + NAD+ <=> Acetyl-CoA + CO2 + NADH + H+ (R00705, EC 1.2.1.18, 1.2.1.27). Catalysed by malonate-semialdehyde dehydrogenase (acetylating) / methylmalonate-semialdehyde dehydrogenase: 120171745, 120175472, 120214902.
- 3-Oxopropanoate <=> Acetyl-CoA. 3-Oxopropanoate + CoA + NADP+ <=> Acetyl-CoA + CO2 + NADPH + H+ (R00706, EC 1.2.1.18). Catalysed by malonate-semialdehyde dehydrogenase (acetylating) / methylmalonate-semialdehyde dehydrogenase: 120171745, 120175472, 120214902.
- D-Fructose 6-phosphate <=> D-Fructose 1,6-bisphosphate. ATP + D-Fructose 6-phosphate <=> ADP + D-Fructose 1,6-bisphosphate (R00756, EC 2.7.1.11). Catalysed by 6-phosphofructokinase 1: 120119120, 120129214, 120141850, 120148724, 120149331, 120156744, 120164771, 120175643, 120180102, 120192342, 120192384, 120216724.
- Oxaloacetate <=> Phosphoenolpyruvate. ATP + Oxaloacetate <=> ADP + Phosphoenolpyruvate + CO2 (R00341, EC 4.1.1.49). Catalysed by phosphoenolpyruvate carboxykinase (ATP): 120126713, 120138129, 120141834, 120166906, 120195597.
- Sulfate <=> Adenylyl sulfate. ATP + Sulfate <=> Diphosphate + Adenylyl sulfate (R00529, EC 2.7.7.4). Catalysed by 3'-phosphoadenosine 5'-phosphosulfate synthase: 120189938, 120198732, 120204835, 120213847, 120218275.
- Adenylyl sulfate <=> 3'-Phosphoadenylyl sulfate. ATP + Adenylyl sulfate <=> ADP + 3'-Phosphoadenylyl sulfate (R00509, EC 2.7.1.25). Catalysed by adenylylsulfate kinase: 120118900, 120122717, 120130584, 120138238, 120141694, 120152247, 120163824, 120164936, 120173353, 120184024, 120202963; 3'-phosphoadenosine 5'-phosphosulfate synthase: 120189938, 120198732, 120204835, 120213847, 120218275.
- Sulfite <=> Hydrogen sulfide. Hydrogen sulfide + 6 Oxidized ferredoxin + 3 H2O <=> Sulfite + 6 Reduced ferredoxin + 6 H+ (R00859, EC 1.8.7.1). Catalysed by sulfite reductase (ferredoxin): 120131968, 120162076, 120209954.
- Acetaldehyde <=> Acetate. Acetaldehyde + NAD+ + H2O <=> Acetate + NADH + H+ (R00710, EC 1.2.1.3). Catalysed by aldehyde dehydrogenase (NAD+): 120118950, 120141783, 120147759, 120154301, 120155773, 120167162, 120176196, 120180352, 120184084, 120184297, 120184635, 120186543, 120192772, 120193972, 120195352, 120200894, 120201450, 120216100, 120218579; aldehyde dehydrogenase family 7 member A1: 120217774.
- Glycolate <=> Glyoxylate. Glycolate + NADP+ <=> Glyoxylate + NADPH + H+ (R00465, EC 1.1.1.79). Catalysed by glyoxylate/hydroxypyruvate reductase: 120114383, 120133308, 120136258, 120155180, 120173229, 120186188, 120186189, 120188661, 120193985, 120203618; glyoxylate/succinic semialdehyde reductase: 120114028, 120160998, 120167642, 120183049, 120210262.
- Glycolate <=> Glyoxylate. Glycolate + Oxygen <=> Glyoxylate + Hydrogen peroxide (R00475, EC 1.1.3.15). Catalysed by (S)-2-hydroxy-acid oxidase: 120119325, 120119327, 120122934, 120123252, 120123372, 120131506, 120162463, 120164560, 120169722, 120170562, 120195026, 120216867.
- Glycolate <=> Glyoxylate. Glycolate + NAD+ <=> Glyoxylate + NADH + H+ (R00717, EC 1.1.1.29). Catalysed by glycerate dehydrogenase: 120179269.
- 3-Hydroxypropanoate <=> 3-Oxopropanoate. 3-Hydroxypropanoate + NAD+ <=> 3-Oxopropanoate + NADH + H+ (R01608, EC 1.1.1.59). Catalysed by 3-hydroxyisobutyrate/3-hydroxypropionate dehydrogenase: 120138729.
- Succinate <=> Succinyl-CoA. ITP + Succinate + CoA <=> IDP + Orthophosphate + Succinyl-CoA (R00727, EC 6.2.1.4). Catalysed by succinyl-CoA synthetase alpha subunit: 120132042, 120134010, 120149563, 120163742, 120215006; succinyl-CoA synthetase beta subunit: 120133221, 120166137, 120166138, 120167730, 120167732.
- Fumarate + Acetoacetate <=> 4-Fumarylacetoacetate. Acetoacetate + Fumarate <=> 4-Fumarylacetoacetate + H2O (R01364, EC 3.7.1.2). Catalysed by fumarylacetoacetase: 120137041, 120146766, 120190675.
- (S)-Malate <=> Glyoxylate. (S)-Malate + CoA <=> Acetyl-CoA + H2O + Glyoxylate (R00472, EC 2.3.3.9). Catalysed by malate synthase: 120203021, 120203022.
- Pyruvate <=> Phosphoenolpyruvate. ATP + Pyruvate <=> ADP + Phosphoenolpyruvate (R00200, EC 2.7.1.40). Catalysed by pyruvate kinase: 120117697, 120121872, 120124461, 120126054, 120134656, 120139955, 120140050, 120144862, 120145802, 120146515, 120151530, 120161608, 120162028, 120165852, 120166988, 120172174, 120174558, 120175159, 120181082, 120181869, 120182026, 120185017, 120185989, 120192640, 120198735, 120207065, 120207540, 120213213, 120214983, 120216134.
- Pyruvate <=> Acetyl-CoA. Pyruvate + CoA + NAD+ <=> Acetyl-CoA + CO2 + NADH + H+ (R00209, EC 1.2.1.104). Catalysed by pyruvate dehydrogenase E1 component subunit alpha: 120120208, 120148553, 120149470, 120184683, 120188597, 120205671, 120206499, 120215246; pyruvate dehydrogenase E1 component subunit beta: 120123925, 120128180, 120131505, 120171306, 120171965, 120176045, 120184243, 120190672, 120196337, 120203141, 120204134, 120216108, 120216865; dihydrolipoyl dehydrogenase: 120114971, 120152579, 120158583, 120178536, 120188461, 120198870, 120213885; pyruvate dehydrogenase E2 component (dihydrolipoyllysine-residue acetyltransferase): 120131612, 120133350, 120148526, 120156247, 120174727, 120180699, 120190271, 120197685, 120213217, 120217067.
- (S)-3-Hydroxybutanoyl-CoA <=> Acetoacetyl-CoA. (S)-3-Hydroxybutanoyl-CoA + NADP+ <=> Acetoacetyl-CoA + NADPH + H+ (R01976, EC 1.1.1.157). Catalysed by 3-hydroxybutyryl-CoA dehydrogenase: 120164866.
- L-Glutamate <=> L-Glutamine. 2 L-Glutamate + 2 Oxidized ferredoxin <=> L-Glutamine + 2-Oxoglutarate + 2 Reduced ferredoxin + 2 H+ (R00021, EC 1.4.7.1). Catalysed by glutamate synthase (ferredoxin): 120139779, 120216769.
- L-Glutamate <=> L-Glutamine. 2 L-Glutamate + NAD+ <=> L-Glutamine + 2-Oxoglutarate + NADH + H+ (R00093, EC 1.4.1.14). Catalysed by glutamate synthase (NADH): 120117517, 120184088, 120206192.
- L-Glutamate <=> 2-Oxoglutarate. L-Glutamate + NAD+ + H2O <=> 2-Oxoglutarate + Ammonia + NADH + H+ (R00243, EC 1.4.1.3). Catalysed by glutamate dehydrogenase (NAD(P)+): 120125181, 120139474, 120150652, 120155086, 120174312, 120187098, 120189894, 120210620.
- 2-Oxoglutarate <=> Succinyl-CoA. 2-Oxoglutarate + CoA + NAD+ <=> Succinyl-CoA + CO2 + NADH + H+ (R08549, EC 1.2.1.105). Catalysed by 2-oxoglutarate dehydrogenase E1 component: 120115441, 120187553, 120205800; dihydrolipoyl dehydrogenase: 120114971, 120152579, 120158583, 120178536, 120188461, 120198870, 120213885; 2-oxoglutarate dehydrogenase E2 component (dihydrolipoamide succinyltransferase): 120129584, 120160461, 120170370, 120189411, 120197782, 120202431.
- L-Glutamate <=> 4-Aminobutanoate. L-Glutamate <=> 4-Aminobutanoate + CO2 (R00261, EC 4.1.1.15). Catalysed by glutamate decarboxylase: 120114889, 120124721, 120145033, 120156446, 120184287, 120186551, 120187766, 120191906, 120197194, 120204572, 120211313, 120214036, 120216065.
- 4-Aminobutanoate <=> Succinate semialdehyde. 4-Aminobutanoate + Pyruvate <=> Succinate semialdehyde + L-Alanine (R10178, EC 2.6.1.96). Catalysed by 4-aminobutyrate---pyruvate transaminase: 120165237, 120212106.
- L-Glutamate <=> L-Glutamyl-tRNA(Glu). tRNA(Glu) + L-Glutamate + ATP <=> L-Glutamyl-tRNA(Glu) + Diphosphate + AMP (R05578, EC 6.1.1.17). Catalysed by glutamyl-tRNA synthetase: 120128179, 120172872, 120175984, 120213185.
- L-Glutamyl-tRNA(Glu) <=> (S)-4-Amino-5-oxopentanoate. L-Glutamyl-tRNA(Glu) + NADPH + H+ <=> (S)-4-Amino-5-oxopentanoate + tRNA(Glu) + NADP+ (R04109, EC 1.2.1.70). Catalysed by glutamyl-tRNA reductase: 120118267, 120139467, 120154295, 120156211, 120175886, 120180179, 120198331.
- (S)-4-Amino-5-oxopentanoate <=> 5-Aminolevulinate. 5-Aminolevulinate <=> (S)-4-Amino-5-oxopentanoate (R02272, EC 5.4.3.8). Catalysed by glutamate-1-semialdehyde 2,1-aminomutase: 120117246, 120125099, 120149326, 120203037.
- 5-Aminolevulinate <=> Porphobilinogen. 2 5-Aminolevulinate <=> Porphobilinogen + 2 H2O (R00036, EC 4.2.1.24). Catalysed by porphobilinogen synthase: 120130039, 120176373, 120216944.
- Porphobilinogen <=> Hydroxymethylbilane. 4 Porphobilinogen + H2O <=> Hydroxymethylbilane + 4 Ammonia (R00084, EC 2.5.1.61). Catalysed by hydroxymethylbilane synthase: 120115907, 120171424, 120215008.
- Hydroxymethylbilane <=> Uroporphyrinogen III. Hydroxymethylbilane <=> Uroporphyrinogen III + H2O (R03165, EC 4.2.1.75). Catalysed by uroporphyrinogen-III synthase: 120168267, 120198883.
